SRR9221926.asm1 (Gibbons-Lab/2021_microbiome_course_data): Cell Envelope Biosynthesis
Organism: an organism or community that the file does not name
41 reactions and 22 genes.
The model file names no subsystems; reactions are grouped by the subsystem or pathway that their identifiers have in BiGG, VMH, KEGG or MetaCyc, so a group may be only a fragment of its pathway.

reaction | equation | compartment | EC | gene rule | PMID
3HAD80: 3-hydroxyacyl-[acyl-carrier-protein] dehydratase (n-C8:0) | (R)-3-Hydroxyoctanoyl-[acyl-carrier protein] => H2O + Trans-Oct-2-enoyl-[acyl-carrier protein] | cytosol | 2.3.1.-, 2.3.1.85, 2.3.1.86, 4.2.1.58, 4.2.1.59, 4.2.1.61 | k141_625_64 | -
EAR80x: Enoyl-[acyl-carrier-protein] reductase (NADH) (n-C8:0) | H+ + Nicotinamide adenine dinucleotide - reduced + Trans-Oct-2-enoyl-[acyl-carrier protein] => Nicotinamide adenine dinucleotide + Octanoyl-ACP (n-C8:0ACP) | cytosol | 2.3.1.- | k141_623_99 | -
FA80ACPHi: Fatty-acyl-ACP hydrolase | H2O + Octanoyl-ACP (n-C8:0ACP) => Acyl carrier protein + H+ + Octanoate (n-C8:0) | cytosol | 3.1.2.21 | - | -
AACPS2: Acyl-[acyl-carrier-protein] synthetase  (n-C14:1) | Acyl carrier protein + ATP + Tetradecenoate (n-C14:1) => AMP + Diphosphate + Cis-tetradec-7-enoyl-[acyl-carrier protein] (n-C14:1) | cytosol | 6.2.1.20 | k141_623_102 | -
AACPS4: Acyl-[acyl-carrier-protein] synthetase  (n-C16:1) | Acyl carrier protein + ATP + Hexadecenoate (n-C16:1) => AMP + Cis-hexadec-9-enoyl-[acyl-carrier protein] (n-C16:1) + Diphosphate | cytosol | - | k141_623_102 | -
AACPS7: Acyl-[acyl-carrier-protein] synthetase  (n-C12:0) | Acyl carrier protein + ATP + Dodecanoate (n-C12:0) => AMP + Dodecanoyl-ACP (n-C12:0ACP) + Diphosphate | cytosol | 6.2.1. | k141_623_102 | -
AACPS9: Acyl-[acyl-carrier-protein] synthetase  (n-C8:0) | Acyl carrier protein + ATP + Octanoate (n-C8:0) => AMP + Octanoyl-ACP (n-C8:0ACP) + Diphosphate | cytosol | 6.2.1. | k141_623_102 | -
ALAALAr: D-alanine-D-alanine ligase (reversible) | 2 D-Alanine + ATP <=> ADP + D-Alanyl-D-alanine + H+ + Phosphate | cytosol | 6.3.2.4 | k141_1247_7 or k141_623_493 | -
UGMDDS: UDP-N-acetylmuramoyl-L-alanyl-D-glutamyl-meso-2,6-diaminopimeloyl-D-alanyl-D-alanine synthetase | D-Alanyl-D-alanine + ATP + UDP-N-acetylmuramoyl-L-alanyl-D-gamma-glutamyl-meso-2,6-diaminopimelate => ADP + H+ + Phosphate + UDP-N-acetylmuramoyl-L-alanyl-D-glutamyl-meso-2,6-diaminopimeloyl-D-alanyl-D-alanine | cytosol | 6.3.2.10 | k141_623_498 | -
PAPPT3: Phospho-N-acetylmuramoyl-pentapeptide-transferase (meso-2,6-diaminopimelate) | Undecaprenyl phosphate + UDP-N-acetylmuramoyl-L-alanyl-D-glutamyl-meso-2,6-diaminopimeloyl-D-alanyl-D-alanine => Undecaprenyl-diphospho-N-acetylmuramoyl-L-alanyl-D-glutamyl-meso-2,6-diaminopimeloyl-D-alanyl-D-alanine + UMP | cytosol | 2.7.8.13 | k141_623_497 | -
UAGPT3: UDP-N-acetylglucosamine-N-acetylmuramyl-(pentapeptide)pyrophosphoryl-undecaprenol N-acetylglucosamine transferase | UDP-N-acetyl-D-glucosamine + Undecaprenyl-diphospho-N-acetylmuramoyl-L-alanyl-D-glutamyl-meso-2,6-diaminopimeloyl-D-alanyl-D-alanine => H+ + Undecaprenyl-diphospho-N-acetylmuramoyl-(N-acetylglucosamine)-L-ala-D-glu-meso-2,6-diaminopimeloyl-D-ala-D-ala + UDP | cytosol | 2.4.1.227 | k141_623_495 | -
FACOAE100: Fatty-acid-CoA thioesterase (decanoate) | Decanoyl-CoA (n-C10:0CoA) + H2O => Coenzyme A + Decanoate (n-C10:0) + H+ | cytosol | 3.1.2.2 | - | -
FACOAE80: Fatty-acid-CoA thioesterase (octanoate) | H2O + Octanoyl-CoA (n-C8:0CoA) => Coenzyme A + H+ + Octanoate (n-C8:0) | cytosol | - | - | -
FACOAL120t2pp: Fatty-acid-CoA ligase (dodecanoate transport via vectoral Co-A coupling) | ATP [cytosol] + Coenzyme A [cytosol] + Dodecanoate (n-C12:0) [periplasm] + H+ [periplasm] => AMP [cytosol] + Dodecanoyl-CoA (n-C12:0CoA) [cytosol] + H+ [cytosol] + Diphosphate [cytosol] | several | - | k141_782_312 | -
FACOAE120: Fatty-acid-CoA thioesterase (dodecanoate) | Dodecanoyl-CoA (n-C12:0CoA) + H2O => Coenzyme A + Dodecanoate (n-C12:0) + H+ | cytosol | 3.1.2.2 | - | -
FACOAL140t2pp: Fatty-acid-CoA ligase (tetradecanoate transport via vectoral Co-A coupling) | ATP [cytosol] + Coenzyme A [cytosol] + H+ [periplasm] + Tetradecanoate (n-C14:0) [periplasm] => AMP [cytosol] + H+ [cytosol] + Diphosphate [cytosol] + Tetradecanoyl-CoA (n-C14:0CoA) [cytosol] | several | - | k141_782_312 | -
FACOAE140: Fatty-acid-CoA thioesterase (tetradecanoate) | H2O + Tetradecanoyl-CoA (n-C14:0CoA) => Coenzyme A + H+ + Tetradecanoate (n-C14:0) | cytosol | 3.1.2.2 | - | -
FACOAL141t2pp: Fatty-acid-CoA ligase (tetradecenoate transport via vectoral Co-A coupling) | ATP [cytosol] + Coenzyme A [cytosol] + H+ [periplasm] + Tetradecenoate (n-C14:1) [periplasm] => AMP [cytosol] + H+ [cytosol] + Diphosphate [cytosol] + Tetradecenoyl-CoA (n-C14:1CoA) [cytosol] | several | - | k141_782_312 | -
FACOAE141: Fatty-acid-CoA thioesterase (tetradecenoate) | H2O + Tetradecenoyl-CoA (n-C14:1CoA) => Coenzyme A + H+ + Tetradecenoate (n-C14:1) | cytosol | - | - | -
FACOAL160t2pp: Fatty-acid-CoA ligase (hexadecanoate transport via vectoral Co-A coupling) | ATP [cytosol] + Coenzyme A [cytosol] + H+ [periplasm] + Hexadecanoate (n-C16:0) [periplasm] => AMP [cytosol] + H+ [cytosol] + Palmitoyl-CoA (n-C16:0CoA) [cytosol] + Diphosphate [cytosol] | several | - | k141_782_312 | -
FACOAE160: Fatty-acid-CoA thioesterase (hexadecanoate) | H2O + Palmitoyl-CoA (n-C16:0CoA) => Coenzyme A + H+ + Hexadecanoate (n-C16:0) | cytosol | 3.1.2.2, 3.1.2.22 | - | -
FACOAL161t2pp: Fatty-acid-CoA ligase (hexadecenoate transport via vectoral Co-A coupling) | ATP [cytosol] + Coenzyme A [cytosol] + H+ [periplasm] + Hexadecenoate (n-C16:1) [periplasm] => AMP [cytosol] + H+ [cytosol] + Hexadecenoyl-CoA (n-C16:1CoA) [cytosol] + Diphosphate [cytosol] | several | - | k141_782_312 | -
FACOAE161: Fatty-acid-CoA thioesterase (hexadecenoate) | H2O + Hexadecenoyl-CoA (n-C16:1CoA) => Coenzyme A + H+ + Hexadecenoate (n-C16:1) | cytosol | - | - | -
FACOAL180t2pp: Fatty-acid-CoA ligase (octadecanoate transport via vectoral Co-A coupling) | ATP [cytosol] + Coenzyme A [cytosol] + H+ [periplasm] + Octadecanoate (n-C18:0) [periplasm] => AMP [cytosol] + H+ [cytosol] + Diphosphate [cytosol] + Stearoyl-CoA (n-C18:0CoA) [cytosol] | several | - | k141_782_312 | -
FACOAE180: Fatty-acid-CoA thioesterase (octadecanoate) | H2O + Stearoyl-CoA (n-C18:0CoA) => Coenzyme A + H+ + Octadecanoate (n-C18:0) | cytosol | 3.1.2.2 | - | -
FACOAL181t2pp: Fatty-acid-CoA ligase (octadecenoate transport via vectoral Co-A coupling) | ATP [cytosol] + Coenzyme A [cytosol] + H+ [periplasm] + Octadecenoate (n-C18:1) [periplasm] => AMP [cytosol] + H+ [cytosol] + Octadecenoyl-CoA (n-C18:1CoA) [cytosol] + Diphosphate [cytosol] | several | - | k141_782_312 | -
FACOAL60t2pp: Fatty-acid-CoA ligase (hexanoate transport via vectoral Co-A coupling) | ATP [cytosol] + Coenzyme A [cytosol] + H+ [periplasm] + Hexanoate (n-C6:0) [periplasm] => AMP [cytosol] + H+ [cytosol] + Hexanoyl-CoA (n-C6:0CoA) [cytosol] + Diphosphate [cytosol] | several | - | k141_782_312 | -
G1PACT: Glucosamine-1-phosphate N-acetyltransferase | Acetyl-CoA + D-Glucosamine 1-phosphate => N-Acetyl-D-glucosamine 1-phosphate + Coenzyme A + H+ | cytosol | 2.3.1.157, 2.3.1.4 | k141_623_7 | -
UAGDP: UDP-N-acetylglucosamine diphosphorylase | N-Acetyl-D-glucosamine 1-phosphate + H+ + UTP => Diphosphate + UDP-N-acetyl-D-glucosamine | cytosol | 2.7.7.23 | k141_623_7 | -
UAGCVT: UDP-N-acetylglucosamine 1-carboxyvinyltransferase | Phosphoenolpyruvate + UDP-N-acetyl-D-glucosamine => Phosphate + UDP-N-acetyl-3-O-(1-carboxyvinyl)-D-glucosamine | cytosol | 2.5.1.7 | k141_625_81 | -
UAPGR: UDP-N-acetylenolpyruvoylglucosamine reductase | H+ + Nicotinamide adenine dinucleotide phosphate - reduced + UDP-N-acetyl-3-O-(1-carboxyvinyl)-D-glucosamine => Nicotinamide adenine dinucleotide phosphate + UDP-N-acetylmuramate | cytosol | 1.3.1.98 | k141_623_722 | -
UAMAS: UDP-N-acetylmuramoyl-L-alanine synthetase | L-Alanine + ATP + UDP-N-acetylmuramate => ADP + H+ + Phosphate + UDP-N-acetylmuramoyl-L-alanine | cytosol | 6.3.2.8 | k141_623_494 | -
UAMAGS: UDP-N-acetylmuramoyl-L-alanyl-D-glutamate synthetase | ATP + D-Glutamate + UDP-N-acetylmuramoyl-L-alanine => ADP + H+ + Phosphate + UDP-N-acetylmuramoyl-L-alanyl-D-glutamate | cytosol | 6.3.2.9 | k141_623_496 | -
UAAGDS: UDP-N-acetylmuramoyl-L-alanyl-D-glutamyl-meso-2,6-diaminopimelate synthetase | Meso-2,6-Diaminoheptanedioate + ATP + UDP-N-acetylmuramoyl-L-alanyl-D-glutamate => ADP + H+ + Phosphate + UDP-N-acetylmuramoyl-L-alanyl-D-gamma-glutamyl-meso-2,6-diaminopimelate | cytosol | 6.3.2.13 | k141_623_499 | -
GALUi: UTP-glucose-1-phosphate uridylyltransferase (irreversible) | D-Glucose 1-phosphate + H+ + UTP => Diphosphate + UDPglucose | cytosol | 2.7.7.64, 2.7.7.9 | k141_623_48 | -
GF6PTA: Glutamine-fructose-6-phosphate transaminase | D-Fructose 6-phosphate + L-Glutamine => D-Glucosamine 6-phosphate + L-Glutamate | cytosol | 2.6.1.16 | k141_782_234 | -
PGAMT: Phosphoglucosamine mutase | D-Glucosamine 1-phosphate <=> D-Glucosamine 6-phosphate | cytosol | 5.4.2.10 | k141_782_231 | -
GLUR: Glutamate racemase | D-Glutamate <=> L-Glutamate | cytosol | 5.1.1.3 | k141_782_363 | -
MI1PP: Myo-inositol 1-phosphatase | H2O + 1D-myo-Inositol 1-phosphate => Myo-Inositol + Phosphate | cytosol | 3.1.3.25 | - | -
UDCPDP: Undecaprenyl-diphosphatase | H2O + Undecaprenyl diphosphate => H+ + Phosphate + Undecaprenyl phosphate | cytosol | - | k141_2350_192 or k141_2350_193 or k141_623_324 | -
UDCPDPex: Undecaprenyl-diphosphatase (periplasm) | H2O + Undecaprenyl diphosphate => H+ + Phosphate + Undecaprenyl phosphate | extracellular space | - | k141_2350_192 or k141_2350_193 | -